AGORA2 Streptococcus sanguinis SK1: Fatty acid synthesis
Organism: Streptococcus sanguinis SK1
105 reactions and 5 genes.

- 10-methyl-undecanoyl-ACP + proton + Malonyl-[acyl-carrier protein] → 12-methyl-3-oxo-tridecanoyl-ACP + acyl carrier protein + Carbon dioxide in the cytosol. 10-methyl-undecanoyl-ACPmalonyl-[acyl-carrier-protein] C-acyltransferase (decarboxylating) (EC 2.3.1.41), encoded by A0W71_RS04215 and A0W71_RS04190. MetaNetX MNXR47572.
- 12-methyl-3-oxo-tridecanoyl-ACP + proton + Nicotinamide adenine dinucleotide phosphate - reduced ⇌ 12-methyl-3-hydroxy-tridecanoyl-ACP + Nicotinamide adenine dinucleotide phosphate in the cytosol. 12-methyl-3-oxo-tridecanoyl-ACPNADP+ oxidoreductase (EC 1.1.1.100), encoded by A0W71_RS04195. MetaNetX MNXR27700.
- 12-methyl-tridecanoyl-ACP + proton + Malonyl-[acyl-carrier protein] → 14-methyl-3-oxo-pentadecanoyl-ACP + acyl carrier protein + Carbon dioxide in the cytosol. 12-methyl-tridecanoyl-ACPmalonyl-[acyl-carrier-protein] C-acyltransferase (decarboxylating) (EC 2.3.1.41), encoded by A0W71_RS04215 and A0W71_RS04190. MetaNetX MNXR47573.
- 14-methyl-3-oxo-pentadecanoyl-ACP + proton + Nicotinamide adenine dinucleotide phosphate - reduced ⇌ 14-methyl-3-hydroxy-pentadecanoyl-ACP + Nicotinamide adenine dinucleotide phosphate in the cytosol. 14-methyl-3-oxo-pentadecanoyl-ACPNADP+ oxidoreductase (EC 1.1.1.100), encoded by A0W71_RS04195. MetaNetX MNXR27704.
- 2-methylpropionyl-ACP,isobutyryl-ACP + proton + Malonyl-[acyl-carrier protein] → 4-methyl-3-oxo-pentanoyl-ACP + acyl carrier protein + Carbon dioxide in the cytosol. 2-methylpropionyl-ACPmalonyl-[acyl-carrier-protein] C-acyltransferase (decarboxylating) (EC 2.3.1.41), encoded by A0W71_RS04215 and A0W71_RS04190. MetaNetX MNXR47568.
- 4-methyl-3-oxo-pentanoyl-ACP + proton + Nicotinamide adenine dinucleotide phosphate - reduced ⇌ 4-methyl-3-hydroxy-pentanoyl-ACP + Nicotinamide adenine dinucleotide phosphate in the cytosol. 4-methyl-3-oxo-pentanoyl-ACPNADP+ oxidoreductase (EC 1.1.1.100), encoded by A0W71_RS04195. MetaNetX MNXR27684.
- 3-methylbutanoyl-ACP,isovaleryl-ACP + proton + Malonyl-[acyl-carrier protein] → 5-methyl-3-oxo-hexanoyl-ACP + acyl carrier protein + Carbon dioxide in the cytosol. 3-methylbutanoyl-ACPmalonyl-[acyl-carrier-protein] C-acyltransferase (decarboxylating) (EC 2.3.1.41), encoded by A0W71_RS04190 and A0W71_RS04215. MetaNetX MNXR47561.
- 5-methyl-3-oxo-hexanoyl-ACP + proton + Nicotinamide adenine dinucleotide phosphate - reduced ⇌ 5-methyl-3-hydroxy-hexanoyl-ACP + Nicotinamide adenine dinucleotide phosphate in the cytosol. 5-methyl-3-oxo-hexanoyl-ACPNADP+ oxidoreductase (EC 1.1.1.100), encoded by A0W71_RS04195. MetaNetX MNXR27659.
- 5-methyl-3-hydroxy-hexanoyl-ACP → 5-methyl-trans-hex-2-enoyl-ACP + Water in the cytosol. 5-methyl-3-hydroxy-hexanoyl-ACP hydro-lyase (EC 4.2.1.59), no gene assigned. MetaNetX MNXR27660.
- 5-methyl-trans-hex-2-enoyl-ACP + proton + Nicotinamide adenine dinucleotide phosphate - reduced → 5-methyl-hexanoyl-ACP + Nicotinamide adenine dinucleotide phosphate in the cytosol. 5mthex2eACP[c][e]:nad[c]P+ oxidoreductase (A-specific) (EC 1.3.1.10), no gene assigned. MetaNetX MNXR27661.
- 5-methyl-hexanoyl-ACP + proton + Malonyl-[acyl-carrier protein] → 7-methyl-3-oxo-octanoyl-ACP + acyl carrier protein + Carbon dioxide in the cytosol. 5-methyl-hexanoyl-ACPmalonyl-[acyl-carrier-protein] C-acyltransferase (decarboxylating) (EC 2.3.1.41), encoded by A0W71_RS04215 and A0W71_RS04190. MetaNetX MNXR47562.
- 7-methyl-3-oxo-octanoyl-ACP + proton + Nicotinamide adenine dinucleotide phosphate - reduced ⇌ 7-methyl-3-hydroxy-octanoyl-ACP + Nicotinamide adenine dinucleotide phosphate in the cytosol. 7-methyl-3-oxo-octanoyl-ACPNADP+ oxidoreductase (EC 1.1.1.100), encoded by A0W71_RS04195. MetaNetX MNXR27663.
- 7-methyl-3-hydroxy-octanoyl-ACP → 7-methyl-trans-oct-2-enoyl-ACP + Water in the cytosol. 7-methyl-3-hydroxy-octanoyl-ACP hydro-lyase (EC 4.2.1.59), no gene assigned. MetaNetX MNXR27664.
- 7-methyl-trans-oct-2-enoyl-ACP + proton + Nicotinamide adenine dinucleotide phosphate - reduced → 7-methyl-octanoyl-ACP + Nicotinamide adenine dinucleotide phosphate in the cytosol. 7mtoct2eACP[c][e]:nad[c]P+ oxidoreductase (A-specific) (EC 1.3.1.10), no gene assigned. MetaNetX MNXR27665.
- 7-methyl-octanoyl-ACP + proton + Malonyl-[acyl-carrier protein] → 9-methyl-3-oxo-decanoyl-ACP + acyl carrier protein + Carbon dioxide in the cytosol. 7-methyl-octanoyl-ACPmalonyl-[acyl-carrier-protein] C-acyltransferase (decarboxylating) (EC 2.3.1.41), encoded by A0W71_RS04215 and A0W71_RS04190. MetaNetX MNXR47563.
- 9-methyl-3-oxo-decanoyl-ACP + proton + Nicotinamide adenine dinucleotide phosphate - reduced ⇌ 9-methyl-3-hydroxy-decanoyl-ACP + Nicotinamide adenine dinucleotide phosphate in the cytosol. 9-methyl-3-oxo-decanoyl-ACPNADP+ oxidoreductase (EC 1.1.1.100), encoded by A0W71_RS04195. MetaNetX MNXR27667.
- 9-methyl-3-hydroxy-decanoyl-ACP → 9-methyl-trans-dec-2-enoyl-ACP + Water in the cytosol. 9-methyl-3-hydroxy-decanoyl-ACP hydro-lyase (EC 4.2.1.59), no gene assigned. MetaNetX MNXR27668.
- 9-methyl-trans-dec-2-enoyl-ACP + proton + Nicotinamide adenine dinucleotide - reduced → 9-methyl-decanoyl-ACP + Nicotinamide adenine dinucleotide in the cytosol. 9-methyl-trans-dec-2-enoyl-ACPNAD+ oxidoreductase (A-specific) (EC 1.3.1.9), no gene assigned. MetaNetX MNXR27715.
- 9-methyl-decanoyl-ACP + proton + Malonyl-[acyl-carrier protein] → 11-methyl-3-oxo-dodecanoyl-ACP + acyl carrier protein + Carbon dioxide in the cytosol. 9-methyl-decanoyl-ACPmalonyl-[acyl-carrier-protein] C-acyltransferase (decarboxylating) (EC 2.3.1.41), encoded by A0W71_RS04190 and A0W71_RS04215. MetaNetX MNXR47564.
- 11-methyl-3-oxo-dodecanoyl-ACP + proton + Nicotinamide adenine dinucleotide phosphate - reduced ⇌ 11-methyl-3-hydroxy-dodecanoyl-ACP + Nicotinamide adenine dinucleotide phosphate in the cytosol. 11-methyl-3-oxo-dodecanoyl-ACPNADP+ oxidoreductase (EC 1.1.1.100), encoded by A0W71_RS04195. MetaNetX MNXR27671.
- 11-methyl-3-hydroxy-dodecanoyl-ACP → 11-methyl-trans-dodec-2-enoyl-ACP + Water in the cytosol. 11-methyl-3-hydroxy-dodecanoyl-ACP hydro-lyase (EC 4.2.1.59), no gene assigned. MetaNetX MNXR27672.
- 11-methyl-trans-dodec-2-enoyl-ACP + proton + Nicotinamide adenine dinucleotide - reduced → 11-methyl-dodecanoyl-ACP + Nicotinamide adenine dinucleotide in the cytosol. 11-methyl-trans-dodec-2-enoyl-ACPNAD+ oxidoreductase (A-specific) (EC 1.3.1.9), no gene assigned. MetaNetX MNXR27716.
- 11-methyl-dodecanoyl-ACP + proton + Malonyl-[acyl-carrier protein] → 13-methyl-3-oxo-tetra-decanoyl-ACP + acyl carrier protein + Carbon dioxide in the cytosol. 11-methyl-dodecanoyl-ACPmalonyl-[acyl-carrier-protein] C-acyltransferase (decarboxylating) (EC 2.3.1.41), encoded by A0W71_RS04215 and A0W71_RS04190. MetaNetX MNXR47565.
- 13-methyl-3-oxo-tetra-decanoyl-ACP + proton + Nicotinamide adenine dinucleotide phosphate - reduced ⇌ 13-methyl-3-hydroxy-tetra-decanoyl-ACP + Nicotinamide adenine dinucleotide phosphate in the cytosol. 13-methyl-3-oxo-tetra-decanoyl-ACPNADP+ oxidoreductase (EC 1.1.1.100), encoded by A0W71_RS04195. MetaNetX MNXR27675.
- 13-methyl-3-hydroxy-tetra-decanoyl-ACP → 13-methyl-trans-tetra-dec-2-enoyl-ACP + Water in the cytosol. 13-methyl-3-hydroxy-tetra-decanoyl-ACP hydro-lyase (EC 4.2.1.59), no gene assigned. MetaNetX MNXR27676.
- 13-methyl-trans-tetra-dec-2-enoyl-ACP + proton + Nicotinamide adenine dinucleotide - reduced → 13-methyl-tetra-decanoyl-ACP + Nicotinamide adenine dinucleotide in the cytosol. 13-methyl-trans-tetra-dec-2-enoyl-ACPNAD+ oxidoreductase (A-specific) (EC 1.3.1.9), no gene assigned. MetaNetX MNXR27717.
- 13-methyl-tetra-decanoyl-ACP + proton + Malonyl-[acyl-carrier protein] → 15-methyl-3-oxo-hexa-decanoyl-ACP + acyl carrier protein + Carbon dioxide in the cytosol. 13-methyl-tetra-decanoyl-ACPmalonyl-[acyl-carrier-protein] C-acyltransferase (decarboxylating) (EC 2.3.1.41), encoded by A0W71_RS04215 and A0W71_RS04190. MetaNetX MNXR47566.
- 15-methyl-3-oxo-hexa-decanoyl-ACP + proton + Nicotinamide adenine dinucleotide phosphate - reduced ⇌ 15-methyl-3-hydroxy-hexa-decanoyl-ACP + Nicotinamide adenine dinucleotide phosphate in the cytosol. 15-methyl-3-oxo-hexa-decanoyl-ACPNADP+ oxidoreductase (EC 1.1.1.100), encoded by A0W71_RS04195. MetaNetX MNXR27679.
- 15-methyl-3-hydroxy-hexa-decanoyl-ACP → 15-methyl-trans-hexa-dec-2-enoyl-ACP + Water in the cytosol. 15-methyl-3-hydroxy-hexa-decanoyl-ACP hydro-lyase (EC 4.2.1.59), no gene assigned. MetaNetX MNXR27680.
- 15-methyl-trans-hexa-dec-2-enoyl-ACP + proton + Nicotinamide adenine dinucleotide - reduced → 15-methyl-hexa-decanoyl-ACP + Nicotinamide adenine dinucleotide in the cytosol. 15-methyl-trans-hexa-dec-2-enoyl-ACPNAD+ oxidoreductase (A-specific) (EC 1.3.1.9), no gene assigned. MetaNetX MNXR27718.
- 2-methylbutanoyl-ACP,2-methylbutyryl-ACP + proton + Malonyl-[acyl-carrier protein] → 4-methyl-3-oxo-hexanoyl-ACP + acyl carrier protein + Carbon dioxide in the cytosol. 4-methyl-3-oxo-hexanoyl-ACPmalonyl-[acyl-carrier-protein] C-acyltransferase (decarboxylating) (EC 2.3.1.41), encoded by A0W71_RS04190 and A0W71_RS04215. MetaNetX MNXR47554.
- 4-methyl-3-oxo-hexanoyl-ACP + proton + Nicotinamide adenine dinucleotide phosphate - reduced ⇌ 4-methyl-3-hydroxy-hexanoyl-ACP + Nicotinamide adenine dinucleotide phosphate in the cytosol. 4-methyl-3-oxo-hexanoyl-ACPNADP+ oxidoreductase (EC 1.1.1.100), encoded by A0W71_RS04195. MetaNetX MNXR27634.
- 4-methyl-3-hydroxy-hexanoyl-ACP → 4-methyl-trans-hex-2-enoyl-ACP + Water in the cytosol. 4-methyl-3-hydroxy-hexanoyl-ACP hydro-lyase (EC 4.2.1.59), no gene assigned. MetaNetX MNXR27635.
- 4-methyl-trans-hex-2-enoyl-ACP + proton + Nicotinamide adenine dinucleotide phosphate - reduced → 4-methyl-hexanoyl-ACP + Nicotinamide adenine dinucleotide phosphate in the cytosol. 4mthex2eACP[c][e]:nad[c]P+ oxidoreductase (A-specific) (EC 1.3.1.10), no gene assigned. MetaNetX MNXR27636.
- 4-methyl-hexanoyl-ACP + proton + Malonyl-[acyl-carrier protein] → 6-methyl-3-oxo-octanoyl-ACP + acyl carrier protein + Carbon dioxide in the cytosol. 4-methyl-hexanoyl-ACPmalonyl-[acyl-carrier-protein] C-acyltransferase (decarboxylating) (EC 2.3.1.41), encoded by A0W71_RS04190 and A0W71_RS04215. MetaNetX MNXR47555.
- 6-methyl-3-oxo-octanoyl-ACP + proton + Nicotinamide adenine dinucleotide phosphate - reduced ⇌ 6-methyl-3-hydroxy-octanoyl-ACP + Nicotinamide adenine dinucleotide phosphate in the cytosol. 6-methyl-3-oxo-octanoyl-ACPNADP+ oxidoreductase (EC 1.1.1.100), encoded by A0W71_RS04195. MetaNetX MNXR27638.
- 6-methyl-3-hydroxy-octanoyl-ACP → 6-methyl-trans-oct-2-enoyl-ACP + Water in the cytosol. 6-methyl-3-hydroxy-octanoyl-ACP hydro-lyase (EC 4.2.1.59), no gene assigned. MetaNetX MNXR27639.
- 6-methyl-trans-oct-2-enoyl-ACP + proton + Nicotinamide adenine dinucleotide - reduced → 6-methyl-octanoyl-ACP + Nicotinamide adenine dinucleotide in the cytosol. 6-methyl-trans-oct-2-enoyl-ACPNAD+ oxidoreductase (A-specific) (EC 1.3.1.9), no gene assigned. MetaNetX MNXR27708.
- 6-methyl-octanoyl-ACP + proton + Malonyl-[acyl-carrier protein] → 8-methyl-3-oxo-decanoyl-ACP + acyl carrier protein + Carbon dioxide in the cytosol. 6-methyl-octanoyl-ACPmalonyl-[acyl-carrier-protein] C-acyltransferase (decarboxylating) (EC 2.3.1.41), encoded by A0W71_RS04215 and A0W71_RS04190. MetaNetX MNXR47556.
- 8-methyl-3-oxo-decanoyl-ACP + proton + Nicotinamide adenine dinucleotide phosphate - reduced ⇌ 8-methyl-3-hydroxy-decanoyl-ACP + Nicotinamide adenine dinucleotide phosphate in the cytosol. 8-methyl-3-oxo-decanoyl-ACPNADP+ oxidoreductase (EC 1.1.1.100), encoded by A0W71_RS04195. MetaNetX MNXR27642.
- 8-methyl-3-hydroxy-decanoyl-ACP → 8-methyl-trans-dec-2-enoyl-ACP + Water in the cytosol. 8-methyl-3-hydroxy-decanoyl-ACP hydro-lyase (EC 4.2.1.59), no gene assigned. MetaNetX MNXR27643.
- 8-methyl-trans-dec-2-enoyl-ACP + proton + Nicotinamide adenine dinucleotide - reduced → 8-methyl-decanoyl-ACP + Nicotinamide adenine dinucleotide in the cytosol. 8-methyl-trans-dec-2-enoyl-ACPNAD+ oxidoreductase (A-specific) (EC 1.3.1.9), no gene assigned. MetaNetX MNXR27709.
- 8-methyl-decanoyl-ACP + proton + Malonyl-[acyl-carrier protein] → 10-methyl-3-oxo-dodecanoyl-ACP + acyl carrier protein + Carbon dioxide in the cytosol. 8-methyl-decanoyl-ACPmalonyl-[acyl-carrier-protein] C-acyltransferase (decarboxylating) (EC 2.3.1.41), encoded by A0W71_RS04215 and A0W71_RS04190. MetaNetX MNXR47557.
- 10-methyl-3-oxo-dodecanoyl-ACP + proton + Nicotinamide adenine dinucleotide phosphate - reduced ⇌ 10-methyl-3-hydroxy-dodecanoyl-ACP + Nicotinamide adenine dinucleotide phosphate in the cytosol. 10-methyl-3-oxo-dodecanoyl-ACPNADP+ oxidoreductase (EC 1.1.1.100), encoded by A0W71_RS04195. MetaNetX MNXR27646.
- 10-methyl-3-hydroxy-dodecanoyl-ACP → 10-methyl-trans-dodec-2-enoyl-ACP + Water in the cytosol. 10-methyl-3-hydroxy-dodecanoyl-ACP hydro-lyase (EC 4.2.1.59), no gene assigned. MetaNetX MNXR27647.
- 10-methyl-trans-dodec-2-enoyl-ACP + proton + Nicotinamide adenine dinucleotide phosphate - reduced → 10-methyl-dodecanoyl-ACP + Nicotinamide adenine dinucleotide phosphate in the cytosol. 10mtddec2eACP[c][e]:nad[c]P+ oxidoreductase (A-specific) (EC 1.3.1.10), no gene assigned. MetaNetX MNXR27648.
- 10-methyl-dodecanoyl-ACP + proton + Malonyl-[acyl-carrier protein] → 12-methyl-3-oxo-tetra-decanoyl-ACP + acyl carrier protein + Carbon dioxide in the cytosol. 10-methyl-dodecanoyl-ACPmalonyl-[acyl-carrier-protein] C-acyltransferase (decarboxylating) (EC 2.3.1.41), encoded by A0W71_RS04215 and A0W71_RS04190. MetaNetX MNXR47558.
- 12-methyl-3-oxo-tetra-decanoyl-ACP + proton + Nicotinamide adenine dinucleotide phosphate - reduced ⇌ 12-methyl-3-hydroxy-tetra-decanoyl-ACP + Nicotinamide adenine dinucleotide phosphate in the cytosol. 12-methyl-3-oxo-tetra-decanoyl-ACPNADP+ oxidoreductase (EC 1.1.1.100), encoded by A0W71_RS04195. MetaNetX MNXR27650.
- 12-methyl-3-hydroxy-tetra-decanoyl-ACP → 12-methyl-trans-tetra-dec-2-enoyl-ACP + Water in the cytosol. 12-methyl-3-hydroxy-tetra-decanoyl-ACP hydro-lyase (EC 4.2.1.59), no gene assigned. MetaNetX MNXR27651.
- 12-methyl-trans-tetra-dec-2-enoyl-ACP + proton + Nicotinamide adenine dinucleotide - reduced → 12-methyl-tetra-decanoyl-ACP + Nicotinamide adenine dinucleotide in the cytosol. 12-methyl-trans-tetra-dec-2-enoyl-ACPNAD+ oxidoreductase (A-specific) (EC 1.3.1.9), no gene assigned. MetaNetX MNXR27711.
- 12-methyl-tetra-decanoyl-ACP + proton + Malonyl-[acyl-carrier protein] → 14-methyl-3-oxo-hexa-decanoyl-ACP + acyl carrier protein + Carbon dioxide in the cytosol. 12-methyl-tetra-decanoyl-ACPmalonyl-[acyl-carrier-protein] C-acyltransferase (decarboxylating) (EC 2.3.1.41), encoded by A0W71_RS04190 and A0W71_RS04215. MetaNetX MNXR47559.
- 14-methyl-3-oxo-hexa-decanoyl-ACP + proton + Nicotinamide adenine dinucleotide phosphate - reduced ⇌ 14-methyl-3-hydroxy-hexa-decanoyl-ACP + Nicotinamide adenine dinucleotide phosphate in the cytosol. 14-methyl-3-oxo-hexa-decanoyl-ACPNADP+ oxidoreductase (EC 1.1.1.100), encoded by A0W71_RS04195. MetaNetX MNXR27654.
- 14-methyl-3-hydroxy-hexa-decanoyl-ACP → 14-methyl-trans-hexa-dec-2-enoyl-ACP + Water in the cytosol. 14-methyl-3-hydroxy-hexa-decanoyl-ACP hydro-lyase (EC 4.2.1.59), no gene assigned. MetaNetX MNXR27655.
- 14-methyl-trans-hexa-dec-2-enoyl-ACP + proton + Nicotinamide adenine dinucleotide phosphate - reduced → 14-methyl-hexa-decanoyl-ACP + Nicotinamide adenine dinucleotide phosphate in the cytosol. 14mtpalm2eACP[c][e]:nad[c]P+ oxidoreductase (A-specific) (EC 1.3.1.10), no gene assigned. MetaNetX MNXR27656.
- 4-methyl-pentanoyl-ACP + proton + Malonyl-[acyl-carrier protein] → 6-methyl-3-oxo-heptanoyl-ACP + acyl carrier protein + Carbon dioxide in the cytosol. 4-methyl-pentanoyl-ACPmalonyl-[acyl-carrier-protein] C-acyltransferase (decarboxylating) (EC 2.3.1.41), encoded by A0W71_RS04190 and A0W71_RS04215. MetaNetX MNXR47569.
- 6-methyl-3-oxo-heptanoyl-ACP + proton + Nicotinamide adenine dinucleotide phosphate - reduced ⇌ 6-methyl-3-hydroxy-heptanoyl-ACP + Nicotinamide adenine dinucleotide phosphate in the cytosol. 6-methyl-3-oxo-heptanoyl-ACPNADP+ oxidoreductase (EC 1.1.1.100), encoded by A0W71_RS04195. MetaNetX MNXR27688.
- 6-methyl-heptanoyl-ACP + proton + Malonyl-[acyl-carrier protein] → 8-methyl-3-oxo-nonanoyl-ACP + acyl carrier protein + Carbon dioxide in the cytosol. 6-methyl-heptanoyl-ACPmalonyl-[acyl-carrier-protein] C-acyltransferase (decarboxylating) (EC 2.3.1.41), encoded by A0W71_RS04190 and A0W71_RS04215. MetaNetX MNXR47570.
- 8-methyl-3-oxo-nonanoyl-ACP + proton + Nicotinamide adenine dinucleotide phosphate - reduced ⇌ 8-methyl-3-hydroxy-nonanoyl-ACP + Nicotinamide adenine dinucleotide phosphate in the cytosol. 8-methyl-3-oxo-nonanoyl-ACPNADP+ oxidoreductase (EC 1.1.1.100), encoded by A0W71_RS04195. MetaNetX MNXR27692.
- 8-methyl-nonanoyl-ACP + proton + Malonyl-[acyl-carrier protein] → 10-methyl-3-oxo-undecanoyl-ACP + acyl carrier protein + Carbon dioxide in the cytosol. 8-methyl-nonanoyl-ACPmalonyl-[acyl-carrier-protein] C-acyltransferase (decarboxylating) (EC 2.3.1.41), encoded by A0W71_RS04215 and A0W71_RS04190. MetaNetX MNXR47571.
- 10-methyl-3-oxo-undecanoyl-ACP + proton + Nicotinamide adenine dinucleotide phosphate - reduced ⇌ 10-methyl-3-hydroxy-undecanoyl-ACP + Nicotinamide adenine dinucleotide phosphate in the cytosol. 10-methyl-3-oxo-undecanoyl-ACPNADP+ oxidoreductase (EC 1.1.1.100), encoded by A0W71_RS04195. MetaNetX MNXR27696.
- (S)-3-hydroxybutanoyl-CoA(4-) ⇌ crotonoyl-CoA(4-) + Water in the cytosol. 3-hydroxyacyl-CoA dehydratase (3-hydroxybutanoyl-CoA) (EC 4.2.1.17), encoded by DQM63_RS02170. MetaNetX MNXR1863.
- 2-Methylprop-2-enoyl-CoA + Water → (S)-3-Hydroxyisobutyryl-CoA in the cytosol. 3-hydroxyacyl-CoA dehydratase (3-hydroxyisobutyryl-CoA) (EC 4.2.1.17), encoded by DQM63_RS02170. MetaNetX MNXR32870.
- (S)-3-Hydroxyoctanoyl-CoA ⇌ Water + trans-Oct-2-enoyl-CoA in the cytosol. 3-hydroxyacyl-CoA dehydratase (3-hydroxyoctanoyl-CoA) (EC 4.2.1.17), encoded by DQM63_RS02170. MetaNetX MNXR1867.
- proton + Nicotinamide adenine dinucleotide - reduced + trans-Oct-2-enoyl-CoA → Nicotinamide adenine dinucleotide + Octanoyl-CoA (n-C8:0CoA) in the cytosol. acyl-CoA dehydrogenase (octanoyl-CoA), reversed (EC 1.3.8.7, 1.3.8.8), encoded by A0W71_RS04155. MetaNetX MNXR415.
- (S)-3-Hydroxydecanoyl-CoA ⇌ trans-Dec-2-enoyl-CoA + Water in the cytosol. 3-hydroxyacyl-CoA dehydratase (3-hydroxydecanoyl-CoA) (EC 4.2.1.17), encoded by DQM63_RS02170. MetaNetX MNXR1868.
- trans-Dec-2-enoyl-CoA + proton + Nicotinamide adenine dinucleotide - reduced → Decanoyl-CoA (n-C10:0CoA) + Nicotinamide adenine dinucleotide in the cytosol. acyl-CoA dehydrogenase (decanoyl-CoA), reversed (EC 1.3.8.7, 1.3.8.8), encoded by A0W71_RS04155. MetaNetX MNXR417.
- (S)-3-Hydroxydodecanoyl-CoA ⇌ trans-Dodec-2-enoyl-CoA + Water in the cytosol. 3-hydroxyacyl-CoA dehydratase (3-hydroxydodecanoyl-CoA) (EC 4.2.1.17), encoded by DQM63_RS02170. MetaNetX MNXR1869.
- trans-Dodec-2-enoyl-CoA + proton + Nicotinamide adenine dinucleotide - reduced → Dodecanoyl-CoA (n-C12:0CoA) + Nicotinamide adenine dinucleotide in the cytosol. acyl-CoA dehydrogenase (dodecanoyl-CoA), reversed (EC 1.3.8.7, 1.3.8.8), encoded by A0W71_RS04155. MetaNetX MNXR419.
- (S)-3-Hydroxytetradecanoyl-CoA ⇌ Water + trans-Tetradec-2-enoyl-CoA in the cytosol. 3-hydroxyacyl-CoA dehydratase (3-hydroxytetradecanoyl-CoA) (EC 4.2.1.17), encoded by DQM63_RS02170. MetaNetX MNXR1870.
- proton + Nicotinamide adenine dinucleotide - reduced + trans-Tetradec-2-enoyl-CoA → Nicotinamide adenine dinucleotide + Tetradecanoyl-CoA (n-C14:0CoA) in the cytosol. acyl-CoA dehydrogenase (tetradecanoyl-CoA), reversed (EC 1.3.8.7, 1.3.8.8), encoded by A0W71_RS04155. MetaNetX MNXR421.
- (S)-3-Hydroxyhexadecanoyl-CoA ⇌ Water + trans-Hexadec-2-enoyl-CoA in the cytosol. 3-hydroxyacyl-CoA dehydratase (3-hydroxyhexadecanoyl-CoA) (EC 4.2.1.17), encoded by DQM63_RS02170. MetaNetX MNXR1871.
- proton + trans-Hexadec-2-enoyl-CoA + Nicotinamide adenine dinucleotide - reduced → Nicotinamide adenine dinucleotide + Palmitoyl-CoA (n-C16:0CoA) in the cytosol. acyl-CoA dehydrogenase (hexadecanoyl-CoA), irreversible (EC 1.3.8.7, 1.3.8.8), encoded by A0W71_RS04155. MetaNetX MNXR423.
- 2-methylcrotonoyl-CoA(4-) + Water ⇌ (2S,3S)-3-hydroxy-2-methylbutanoyl-CoA(4-) in the cytosol. 2-Methylprop-2-enoyl-CoA (2-Methylbut-2-enoyl-CoA) (EC 4.2.1.17), encoded by DQM63_RS02170. MetaNetX MNXR1873.
- Acetyl-ACP + proton + Malonyl-[acyl-carrier protein] → acyl carrier protein + Acetoacetyl-ACP + Carbon dioxide in the cytosol. beta-ketoacyl-ACP synthase (EC 2.3.1.41), encoded by A0W71_RS04190 and A0W71_RS04215. MetaNetX MNXR83172.
- Acetoacetyl-ACP + proton + Nicotinamide adenine dinucleotide phosphate - reduced ⇌ (3R)-3-Hydroxyacyl-[acyl-carrier protein] + Nicotinamide adenine dinucleotide phosphate in the cytosol. 3-oxoacyl-[acyl-carrier-protein] reductase (n-C4:0) (EC 1.1.1.100), encoded by A0W71_RS04195. MetaNetX MNXR74285.
- (3R)-3-Hydroxyacyl-[acyl-carrier protein] → But-2-enoyl-[acyl-carrier protein] + Water in the cytosol. 3-hydroxyacyl-[acyl-carrier-protein] dehydratase (n-C4:0) (EC 4.2.1.59), no gene assigned. MetaNetX MNXR71008.
- But-2-enoyl-[acyl-carrier protein] + proton + Nicotinamide adenine dinucleotide - reduced → Butyryl-ACP (n-C4:0ACP) + Nicotinamide adenine dinucleotide in the cytosol. enoyl-[acyl-carrier-protein] reductase (NADH) (n-C4:0) (EC 1.3.1.9), no gene assigned.
- Butyryl-ACP (n-C4:0ACP) + proton + Malonyl-[acyl-carrier protein] → 3-Oxohexanoyl-[acyl-carrier protein] + acyl carrier protein + Carbon dioxide in the cytosol. 3-oxoacyl-[acyl-carrier-protein] synthase (n-C6:0) (EC 2.3.1.41), encoded by A0W71_RS04190 and A0W71_RS04215. MetaNetX MNXR81385.
- 3-Oxohexanoyl-[acyl-carrier protein] + proton + Nicotinamide adenine dinucleotide phosphate - reduced ⇌ (R)-3-Hydroxyhexanoyl-[acyl-carrier protein] + Nicotinamide adenine dinucleotide phosphate in the cytosol. 3-oxoacyl-[acyl-carrier-protein] reductase (n-C6:0) (EC 1.1.1.100), encoded by A0W71_RS04195. MetaNetX MNXR68190.
- (R)-3-Hydroxyhexanoyl-[acyl-carrier protein] → Water + trans-Hex-2-enoyl-[acyl-carrier protein] in the cytosol. 3-hydroxyacyl-[acyl-carrier-protein] dehydratase (n-C6:0) (EC 4.2.1.59), no gene assigned. MetaNetX MNXR68177.
- proton + Nicotinamide adenine dinucleotide - reduced + trans-Hex-2-enoyl-[acyl-carrier protein] → Hexanoyl-ACP (n-C6:0ACP) + Nicotinamide adenine dinucleotide in the cytosol. enoyl-[acyl-carrier-protein] reductase (NADH) (n-C6:0) (EC 1.3.1.9), no gene assigned. MetaNetX MNXR68780.
- proton + Hexanoyl-ACP (n-C6:0ACP) + Malonyl-[acyl-carrier protein] → 3-Oxooctanoyl-[acyl-carrier protein] + acyl carrier protein + Carbon dioxide in the cytosol. 3-oxoacyl-[acyl-carrier-protein] synthase (n-C8:0) (EC 2.3.1.41), encoded by A0W71_RS04215 and A0W71_RS04190. MetaNetX MNXR81386.
- 3-Oxooctanoyl-[acyl-carrier protein] + proton + Nicotinamide adenine dinucleotide phosphate - reduced ⇌ (R)-3-Hydroxyoctanoyl-[acyl-carrier protein] + Nicotinamide adenine dinucleotide phosphate in the cytosol. 3-oxoacyl-[acyl-carrier-protein] reductase (n-C8:0) (EC 1.1.1.100), encoded by A0W71_RS04195. MetaNetX MNXR68191.
- (R)-3-Hydroxyoctanoyl-[acyl-carrier protein] → Water + trans-Oct-2-enoyl-[acyl-carrier protein] in the cytosol. 3-hydroxyacyl-[acyl-carrier-protein] dehydratase (n-C8:0) (EC 4.2.1.59), no gene assigned. MetaNetX MNXR68178.
- proton + Nicotinamide adenine dinucleotide - reduced + trans-Oct-2-enoyl-[acyl-carrier protein] → Nicotinamide adenine dinucleotide + Octanoyl-ACP (n-C8:0ACP) in the cytosol. enoyl-[acyl-carrier-protein] reductase (NADH) (n-C8:0) (EC 1.3.1.9), no gene assigned. MetaNetX MNXR68782.
- proton + Malonyl-[acyl-carrier protein] + Octanoyl-ACP (n-C8:0ACP) → 3-Oxodecanoyl-[acyl-carrier protein] + acyl carrier protein + Carbon dioxide in the cytosol. 3-oxoacyl-[acyl-carrier-protein] synthase (n-C10:0) (EC 2.3.1.41), encoded by A0W71_RS04190 and A0W71_RS04215. MetaNetX MNXR81380.
- 3-Oxodecanoyl-[acyl-carrier protein] + proton + Nicotinamide adenine dinucleotide phosphate - reduced ⇌ (R)-3-Hydroxydecanoyl-[acyl-carrier protein] + Nicotinamide adenine dinucleotide phosphate in the cytosol. 3-oxoacyl-[acyl-carrier-protein] reductase (n-C10:0) (EC 1.1.1.100), encoded by A0W71_RS04195. MetaNetX MNXR68183.
- (R)-3-Hydroxydecanoyl-[acyl-carrier protein] → Water + trans-Dec-2-enoyl-[acyl-carrier protein] in the cytosol. 3-hydroxyacyl-[acyl-carrier-protein] dehydratase (n-C10:0) (EC 4.2.1.59), no gene assigned. MetaNetX MNXR68167.
- proton + Nicotinamide adenine dinucleotide - reduced + trans-Dec-2-enoyl-[acyl-carrier protein] → Decanoyl-ACP (n-C10:0ACP) + Nicotinamide adenine dinucleotide in the cytosol. enoyl-[acyl-carrier-protein] reductase (NADH) (n-C10:0) (EC 1.3.1.9), no gene assigned. MetaNetX MNXR68768.
- Decanoyl-ACP (n-C10:0ACP) + proton + Malonyl-[acyl-carrier protein] → 3-Oxododecanoyl-[acyl-carrier protein] + acyl carrier protein + Carbon dioxide in the cytosol. 3-oxoacyl-[acyl-carrier-protein] synthase (n-C12:0) (EC 2.3.1.41), encoded by A0W71_RS04215 and A0W71_RS04190. MetaNetX MNXR81381.
- 3-Oxododecanoyl-[acyl-carrier protein] + proton + Nicotinamide adenine dinucleotide phosphate - reduced ⇌ (R)-3-Hydroxydodecanoyl-[acyl-carrier protein] + Nicotinamide adenine dinucleotide phosphate in the cytosol. 3-oxoacyl-[acyl-carrier-protein] reductase (n-C12:0) (EC 1.1.1.100), encoded by A0W71_RS04195. MetaNetX MNXR68184.
- (R)-3-Hydroxydodecanoyl-[acyl-carrier protein] → Water + trans-Dodec-2-enoyl-[acyl-carrier protein] in the cytosol. 3-hydroxyacyl-[acyl-carrier-protein] dehydratase (n-C12:0) (EC 4.2.1.59), no gene assigned. MetaNetX MNXR68168.
- proton + Nicotinamide adenine dinucleotide - reduced + trans-Dodec-2-enoyl-[acyl-carrier protein] → Dodecanoyl-ACP (n-C12:0ACP) + Nicotinamide adenine dinucleotide in the cytosol. enoyl-[acyl-carrier-protein] reductase (NADH) (n-C12:0) (EC 1.3.1.9), no gene assigned. MetaNetX MNXR68770.
- Dodecanoyl-ACP (n-C12:0ACP) + proton + Malonyl-[acyl-carrier protein] → 3-Oxotetradecanoyl-[acyl-carrier protein] + acyl carrier protein + Carbon dioxide in the cytosol. 3-oxoacyl-[acyl-carrier-protein] synthase (n-C14:0) (EC 2.3.1.41), encoded by A0W71_RS04215 and A0W71_RS04190. MetaNetX MNXR81382.
- 3-Oxotetradecanoyl-[acyl-carrier protein] + proton + Nicotinamide adenine dinucleotide phosphate - reduced ⇌ (R)-3-Hydroxytetradecanoyl-[acyl-carrier protein] + Nicotinamide adenine dinucleotide phosphate in the cytosol. 3-oxoacyl-[acyl-carrier-protein] reductase (n-C14:0) (EC 1.1.1.100), encoded by A0W71_RS04195. MetaNetX MNXR68185.
- (R)-3-Hydroxytetradecanoyl-[acyl-carrier protein] → Water + trans-Tetradec-2-enoyl-[acyl-carrier protein] in the cytosol. 3-hydroxyacyl-[acyl-carrier-protein] dehydratase (n-C14:0) (EC 4.2.1.59), no gene assigned. MetaNetX MNXR68170.
- proton + Nicotinamide adenine dinucleotide - reduced + trans-Tetradec-2-enoyl-[acyl-carrier protein] → Myristoyl-ACP (n-C14:0ACP) + Nicotinamide adenine dinucleotide in the cytosol. enoyl-[acyl-carrier-protein] reductase (NADH) (n-C14:0) (EC 1.3.1.9), no gene assigned. MetaNetX MNXR68773.
- proton + Malonyl-[acyl-carrier protein] + Myristoyl-ACP (n-C14:0ACP) → 3-Oxohexadecanoyl-[acyl-carrier protein] + acyl carrier protein + Carbon dioxide in the cytosol. 3-oxoacyl-[acyl-carrier-protein] synthase (n-C16:0) (EC 2.3.1.41), encoded by A0W71_RS04215 and A0W71_RS04190. MetaNetX MNXR81383.
- 3-Oxohexadecanoyl-[acyl-carrier protein] + proton + Nicotinamide adenine dinucleotide phosphate - reduced ⇌ R-3-hydroxypalmitoyl-[acyl-carrier protein] + Nicotinamide adenine dinucleotide phosphate in the cytosol. 3-oxoacyl-[acyl-carrier-protein] reductase (n-C16:0) (EC 1.1.1.100), encoded by A0W71_RS04195. MetaNetX MNXR68186.
- R-3-hydroxypalmitoyl-[acyl-carrier protein] → Water + trans-Hexadec-2-enoyl-[acyl-carrier protein] in the cytosol. 3-hydroxyacyl-[acyl-carrier-protein] dehydratase (n-C16:0) (EC 4.2.1.59), no gene assigned. MetaNetX MNXR68172.
- proton + Nicotinamide adenine dinucleotide - reduced + trans-Hexadec-2-enoyl-[acyl-carrier protein] → Nicotinamide adenine dinucleotide + Palmitoyl-ACP (n-C16:0ACP) in the cytosol. enoyl-[acyl-carrier-protein] reductase (NADH) (n-C16:0) (EC 1.3.1.9), no gene assigned. MetaNetX MNXR74372.
- proton + Malonyl-[acyl-carrier protein] + Palmitoyl-ACP (n-C16:0ACP) → 3-Oxooctadecanoyl-[acyl-carrier protein] + acyl carrier protein + Carbon dioxide in the cytosol. 3-oxoacyl-[acyl-carrier-protein] synthase (n-C18:0) (EC 2.3.1.41), encoded by A0W71_RS04215 and A0W71_RS04190. MetaNetX MNXR79893.
- 3-Oxooctadecanoyl-[acyl-carrier protein] + proton + Nicotinamide adenine dinucleotide phosphate - reduced ⇌ (R)-3-Hydroxyoctadecanoyl-[acyl-carrier protein] + Nicotinamide adenine dinucleotide phosphate in the cytosol. 3-oxoacyl-[acyl-carrier-protein] reductase (n-C18:0) (EC 1.1.1.100), encoded by A0W71_RS04195. MetaNetX MNXR27735.
- (R)-3-Hydroxyoctadecanoyl-[acyl-carrier protein] → Water + trans-octadec-2-enoyl-[acyl-carrier protein] in the cytosol. 3-hydroxyacyl-[acyl-carrier-protein] dehydratase (n-C18:0) (EC 4.2.1.59), no gene assigned. MetaNetX MNXR27736.
- proton + Nicotinamide adenine dinucleotide - reduced + trans-octadec-2-enoyl-[acyl-carrier protein] → Nicotinamide adenine dinucleotide + Octadecanoyl-ACP (n-C18:0ACP) in the cytosol. enoyl-[acyl-carrier-protein] reductase (NADH) (n-C18:0) (EC 1.3.1.9), no gene assigned. MetaNetX MNXR27738.